# Cardiolipin Biosynthesis CL(i-12:0/i-14:0/18:2(9Z,11Z)/a-17:0)[rac] (SMP0501069)

Organism: Mus musculus
Category: Metabolite Pathway / Metabolic

## Description
Cardiolipin (CL) is an important component of the inner mitochondrial membrane where it constitutes about 20% of the total lipid composition. It is essential for the optimal function of numerous enzymes that are involved in mitochondrial energy metabolism (Wikipedia). Cardiolipin biosynthesis occurs mainly in the mitochondria, but there also exists an alternative synthesis route for CDP-diacylglycerol that takes place in the endoplasmic reticulum. This second route may supplement this pathway. All membrane-localized enzymes are coloured dark green in the image. First, dihydroxyacetone phosphate (or glycerone phosphate) from glycolysis is used by the cytosolic enzyme glycerol-3-phosphate dehydrogenase [NAD(+)] to synthesize sn-glycerol 3-phosphate. Second, the mitochondrial outer membrane enzyme glycerol-3-phosphate acyltransferase esterifies an acyl-group to the sn-1 position of sn-glycerol 3-phosphate to form 1-acyl-sn-glycerol 3-phosphate (lysophosphatidic acid or LPA). Third, the enzyme 1-acyl-sn-glycerol-3-phosphate acyltransferase converts LPA into phosphatidic acid (PA or 1,2-diacyl-sn-glycerol 3-phosphate) by esterifying an acyl-group to the sn-2 position of the glycerol backbone. PA is then transferred to the inner mitochondrial membrane to continue cardiolipin synthesis. Fourth, magnesium-dependent phosphatidate cytidylyltransferase catalyzes the conversion of PA into CDP-diacylglycerol. Fifth, CDP-diacylglycerol--glycerol-3-phosphate 3-phosphatidyltransferase synthesizes phosphatidylglycerophosphate (PGP). Sixth, phosphatidylglycerophosphatase and protein-tyrosine phosphatase dephosphorylates PGP to form phosphatidylglycerol (PG). Last, cardiolipin synthase catalyzes the synthesis of cardiolipin by transferring a phosphatidyl group from a second CDP-diacylglycerol to PG. It requires a divalent metal cation cofactor.

## Reactions among these elements
1. Dihydroxyacetone phosphate + NADH => Glycerol 3-phosphate + NAD; catalyst: Glycerol-3-phosphate dehydrogenase [NAD(+)], cytoplasmic (Gpd1)
2. Isododecanoyl-CoA + Glycerol 3-phosphate => Coenzyme A + LysoPA(i-12:0/0:0); catalyst: Glycerol-3-phosphate acyltransferase
3. LysoPA(i-12:0/0:0) + Isotetradecanoyl-CoA => PA(i-12:0/i-14:0) + Coenzyme A; catalyst: 1-Acyl-sn-glycerol-3-phosphate acyltransferase epsilon
4. Cytidine triphosphate + PA(i-12:0/i-14:0) => Pyrophosphate + CDP-DG(i-12:0/i-14:0); catalyst: Phosphatidate cytidylyltransferase 2
5. CDP-DG(i-12:0/i-14:0) + Glycerol 3-phosphate => PGP(i-12:0/i-14:0) + Cytidine monophosphate; catalyst: CDP-diacylglycerol--glycerol-3-phosphate 3-phosphatidyltransferase, mitochondrial

## Proteins
Glycerol-3-phosphate dehydrogenase [NAD(+)], cytoplasmic (Gpd1, P13707); Glycerol-3-phosphate dehydrogenase [NAD(+)], cytoplasmic (Gpd1, Q5DTS5); 1-Acyl-sn-glycerol-3-phosphate acyltransferase epsilon (Agpat5, Q9D1E8); 1-acyl-sn-glycerol-3-phosphate acyltransferase epsilon (Agpat5, Q8CGN6); Phosphatidate cytidylyltransferase 2 (Cds2, Q99L43); Phosphatidate cytidylyltransferase 2 (Cds2, Q6NSU1); CDP-diacylglycerol--glycerol-3-phosphate 3-phosphatidyltransferase, mitochondrial (Pgs1, Q8BHF7); CDP-diacylglycerol--glycerol-3-phosphate 3-phosphatidyltransferase, mitochondrial (Pgs1, Q8R4R7); Phosphatidylglycerophosphatase and protein-tyrosine phosphatase 1 (Ptpmt1, Q66GT5); Phosphatidylglycerophosphatase and protein-tyrosine phosphatase 1 (Ptpmt1, Q9D622); Glycerol-3-phosphate acyltransferase; Cardiolipin synthase

## Genes in the diagram
Gpam, Crls1

## Metabolites
CDP-DG(18:2(9Z,11Z)/a-17:0); CDP-DG(i-12:0/i-14:0); Coenzyme A; Cytidine monophosphate; Cytidine triphosphate; Dihydroxyacetone phosphate; Glycerol 3-phosphate; Hydrogen Ion; Isododecanoyl-CoA; Isotetradecanoyl-CoA; LysoPA(i-12:0/0:0); NAD; NADH; PA(i-12:0/i-14:0); PG(16:0/16:0); PGP(i-12:0/i-14:0); Phosphate; Pyrophosphate; Water

## References
PMID 3027100, PMID 3755721, PMID 3015943, PMID 1721057, PMID 16682971, PMID 16141072